One subsystem of 2702.148 (emmamglass/Gardnerella_Pangenome), a genome-scale metabolic model of Gardnerella vaginalis: 19 reactions and 23 genes.
The model file names no subsystems; reactions are grouped by the subsystem or pathway that their identifiers have in BiGG, VMH, KEGG or MetaCyc, so a group may be only a fragment of its pathway.
Identifiers like gva:HMPREF0424_0020 are KEGG genes, often of other species, which seem to stand in for this genome's matching genes.

- L-Tryptophan + tRNA(Trp) + ATP <-> AMP + L-Tryptophanyl-tRNA(Trp) + PPi + H+ in the cytosol. L-Tryptophan -tRNA(Trp) ligase (AMP-forming) (EC 6.1.1.2), encoded by gva:HMPREF0424_0020.
- L-Leucine + tRNA(Leu) + ATP <-> L-Leucyl-tRNA + PPi + AMP + H+ in the cytosol. L-Leucine:tRNA(Leu) ligase (AMP-forming) (EC 6.1.1.4), encoded by gva:HMPREF0424_0944.
- L-Histidine + tRNA(His) + ATP <-> L-Histidyl-tRNA(His) + PPi + AMP + H+ in the cytosol. Histidyl-tRNA synthetase (EC 6.1.1.21), encoded by gva:HMPREF0424_0784.
- L-Arginine + tRNA(Arg) + ATP <-> L-Arginyl-tRNA + PPi + AMP + H+ in the cytosol. Arginyl-tRNA synthetase (EC 6.1.1.19), encoded by gva:HMPREF0424_0195.
- L-Phenylalanine + tRNA(Phe) + ATP <-> L-Phenylalanyl-tRNA(Phe) + PPi + AMP + H+ in the cytosol. L-Phenylalanine:tRNA(Ala) ligase (AMP-forming) (EC 6.1.1.20), encoded by gva:HMPREF0424_0671 or gva:HMPREF0424_0672.
- tRNA(Ala) + ATP + L-Alanine <-> L-Alanyl-tRNA + PPi + AMP + H+ in the cytosol. Alanine---Trna Ligase (EC 6.1.1.7), encoded by gva:HMPREF0424_0375.
- tRNA(Lys) + ATP + L-Lysine <-> L-Lysyl-tRNA + PPi + AMP in the cytosol. L-Lysine:tRNALys ligase (AMP-forming) (EC 6.1.1.6), encoded by mkn:MKAN_28120 or gva:HMPREF0424_0393.
- tRNA(Gly) + ATP + Glycine <-> Glycyl-tRNA(Gly) + PPi + AMP + H+ in the cytosol. Glycine:tRNA(Gly) ligase (AMP-forming) (EC 6.1.1.14), encoded by gva:HMPREF0424_0454.
- tRNA(Val) + ATP + L-Valine <-> L-Valyl-tRNA(Val) + PPi + AMP + H+ in the cytosol. L-Valine:tRNAVal ligase (AMP-forming) (EC 6.1.1.9), encoded by gva:HMPREF0424_0192.
- tRNA(Cys) + ATP + L-Cysteine <-> L-Cysteinyl-tRNA(Cys) + PPi + AMP + H+ in the cytosol. L-Cysteine:tRNA(Cys) ligase (AMP-forming) (EC 6.1.1.16), encoded by gva:HMPREF0424_0329.
- tRNA(Met) + ATP + L-Methionine <-> PPi + AMP + H+ + L-Methionyl-tRNA in the cytosol. L-Methionine:tRNAMet ligase (AMP-forming) (EC 6.1.1.10), encoded by gva:HMPREF0424_1256.
- tRNA(Thr) + ATP + L-Threonine <-> L-Threonyl-tRNA(Thr) + PPi + AMP + 2 H+ in the cytosol. L-Threonine:tRNA(Thr) ligase (AMP-forming) (EC 6.1.1.3), encoded by gva:HMPREF0424_0841.
- tRNA(Asp) + ATP + L-Aspartate <-> L-Aspartyl-tRNA(Asp) + PPi + AMP + H+ in the cytosol. Aspartyl-tRNA synthetase (EC 6.1.1.12, 6.1.1.23), encoded by gva:HMPREF0424_0785.
- tRNA(Ile) + ATP + L-Isoleucine <-> L-Isoleucyl-tRNA(Ile) + PPi + AMP + H+ in the cytosol. Isoleucyl-tRNA synthetase (EC 6.1.1.5), encoded by gva:HMPREF0424_0433.
- tRNA(Tyr) + ATP + L-Tyrosine <-> L-Tyrosyl-tRNA(Tyr) + PPi + AMP + H+ in the cytosol. L-Tyrosine:tRNA(Tyr) ligase (AMP-forming) (EC 6.1.1.1), encoded by gva:HMPREF0424_0676.
- tRNA(Ser) + ATP + L-Serine <-> L-Seryl-tRNA(Ser) + PPi + AMP + 2 H+ in the cytosol. L-Serine:tRNA(Ser) ligase (AMP-forming) (EC 6.1.1.11), encoded by gva:HMPREF0424_0357.
- tRNA(Pro) + ATP + L-Proline <-> L-Prolyl-tRNA(Pro) + PPi + AMP + 2 H+ in the cytosol. L-Proline:tRNA(Pro) ligase (AMP-forming) (EC 6.1.1.15), encoded by gva:HMPREF0424_1079.
- Glu-tRNA(Gln) + H2O + ATP + L-Glutamine <-> Gln-tRNA(Gln) + ADP + Phosphate + L-Glutamate + H+ in the cytosol. Glu-Trna(Gln):L-Glutamine Amido-Ligase(Adp-Forming) (EC 6.3.5.7), encoded by nac:AQV86_03005 or gvg:HMPREF0421_20063 or gvg:HMPREF0421_20065 or gva:HMPREF0424_0105.
- Asn-tRNA(Asn) + ADP + Phosphate + L-Glutamate + 2 H+ <-> Asp-tRNA(Asn) + H2O + ATP + L-Glutamine in the cytosol. Asp-tRNA(Asn):L-glutamine amido-ligase (ADP-forming) (EC 6.3.5.6), encoded by nac:AQV86_03005 or gvg:HMPREF0421_20063 or gvg:HMPREF0421_20065 or gva:HMPREF0424_0105.

Genes: gva:HMPREF0424_0020, nac:AQV86_03005, gvg:HMPREF0421_20063, gvg:HMPREF0421_20065, gva:HMPREF0424_0105, gva:HMPREF0424_0944, gva:HMPREF0424_0784, gva:HMPREF0424_0195, gva:HMPREF0424_0671, gva:HMPREF0424_0672, gva:HMPREF0424_0375, mkn:MKAN_28120, gva:HMPREF0424_0393, gva:HMPREF0424_0454, gva:HMPREF0424_0192, gva:HMPREF0424_0329, gva:HMPREF0424_1256, gva:HMPREF0424_0841, gva:HMPREF0424_0785, gva:HMPREF0424_0433, gva:HMPREF0424_0676, gva:HMPREF0424_0357, gva:HMPREF0424_1079

Subsystem: Aminoacyl-tRNA biosynthesis